One subsystem of AGORA2 Enterococcus faecium 7330614 1, a genome-scale metabolic model of Enterococcus faecium 7330614 1, version 2.01: 6 reactions and 8 genes.

- L-alanine <-> D-alanine in the cytosol. Alanine Racemase (EC 5.1.1.1), encoded by 1157422.3.189.peg.
- 2 D-alanine + ATP -> ADP + D-Alanyl-D-alanine + proton + hydrogenphosphate in the cytosol. D-alanine--D-alanine ligase (EC 6.3.2.4), no gene assigned.
- N(omega)-(L-Arginino)succinate <-> L-arginine + Fumarate in the cytosol. Argininosuccinate Lyase (EC 4.3.2.1), encoded by 1157422.3.899_25.peg.
- L-aspartate + ATP + L-glutamine + Water -> AMP + L-asparagine + L-glutamate + proton + Diphosphate in the cytosol. Asparagine Synthase (Glutamine-Hydrolysing) (EC 6.3.5.4), encoded by 1157422.3.1431_11.peg.
- L-asparagine + Water -> L-aspartate + Ammonium in the cytosol. L-Asparagine Amidohydrolase / Cyanoamino Acid Metabolism / Nitrogen Metabolism Ec:3.5.1.1 Ec:3.5.1.38, encoded by 1157422.3.506_15.peg.
- 2-Oxoglutarate + L-aspartate <-> L-glutamate + Oxaloacetate in the cytosol. Aspartate Transaminase (EC 2.6.1.1), encoded by 1157422.3.1531.peg or 1157422.3.1674.peg or 1157422.3.1872.peg or 1157422.3.1952.peg.

Subsystem: Alanine and aspartate metabolism